Pyruvate metabolism in Campylobacter curvus 525.92
Subsystem of AGORA 1.03 Campylobacter curvus 525.92, a genome-scale metabolic model of Campylobacter curvus 525.92. It holds 11 reactions and 10 genes.

1. Acetyl-CoA:carbon-dioxide ligase (ADP-forming) (ACCOACL)
   Acetyl-CoA + Carboxybiotin-carboxyl-carrier protein -> Holocarboxylase (biotin covalent bound to Lys residue of apoC) + Malonyl-CoA  (cytosol)
   Genes: 360105.10.peg.1580 and 360105.10.peg.379

2. acetate kinase (ACKr), EC 2.7.2.1, 2.7.2.15
   acetate + ATP <-> Acetyl phosphate + ADP  (cytosol)
   Genes: 360105.10.peg.974

3. phosphotransacetylase (PTAr), EC 2.3.1.8
   Acetyl-CoA + phosphate <-> Acetyl phosphate + CoA  (cytosol)
   Genes: 360105.10.peg.975

4. alcohol dehydrogenase (butanol) (ALCD4), EC 1.1.1, 1.1.1.-
   butanol + NAD+ <-> Butanal + H+ + NADH  (cytosol)
   Genes: 360105.10.peg.40

5. Hydroxyacylglutathione Hydrolase (GLYOX), EC 3.1.2.6
   H2O + (R)-S-lactoylglutathionate(1-) -> Reduced glutathione + H+ + (R)-lactate  (cytosol)
   Genes: 360105.10.peg.806

6. Lactaldehyde Dehydrogenase (LCADi), EC 1.2.1.22
   H2O + (S)-lactaldehyde + NAD+ -> 2 H+ + (S)-lactate + NADH  (cytosol)
   Genes: 360105.10.peg.906

7. L-Lactate dehydrogenase (ubiquinone) (L_LACD2), EC 1.1.2.3
   (S)-lactate + Ubiquinone-8 -> pyruvate + Ubiquinol-8  (cytosol)
   Genes: 360105.10.peg.637

8. L-Lactate dehydrogenase, reversible (L_LACDr)
   2 Ferricytochrome c + (S)-lactate <-> 2 Ferrocytochrome C + 2 H+ + pyruvate  (cytosol)
   Genes: 360105.10.peg.637

9. Pyruvate-flavodoxin oxidoreductase (EC 1.2.7.-) (POR4)
   Acetyl-CoA + CO2 + Reduced ferredoxin <-> CoA + Oxidized ferredoxin + H+ + pyruvate  (cytosol)
   Genes: 360105.10.peg.306

10. L-Lactate dehydrogenase (menaquinone) (L_LACD3), EC 1.1.2.3
   (S)-lactate + Menaquinone 8 -> Menaquinol 8 + pyruvate  (cytosol)
   Genes: 360105.10.peg.637

11. Malic Enzyme (NADP) (ME2), EC 1.1.1.40
   (S)-malate(2-) + NADP+ -> CO2 + NADPH + pyruvate  (cytosol)
   Genes: 360105.10.peg.1752